# Microbial metabolism in diverse environments - Methylocystis bryophila (part 1 of 2)
KEGG pathway mbry01120
Organism: Methylocystis bryophila (Prokaryotes > Bacteria > Alphaproteobacteria > Methylocystis)
Derived from the reference map by orthology, which does not show that the pathway is active here.
Class: Pathway map

Pentose phosphate pathway (Pentose phosphate cycle) (module M00004, complete in this genome):
1. beta-D-Glucose 6-phosphate <=> D-Glucono-1,5-lactone 6-phosphate. beta-D-Glucose 6-phosphate + NADP+ <=> D-Glucono-1,5-lactone 6-phosphate + NADPH + H+ (R02736, EC 1.1.1.363, 1.1.1.49). Catalysed by glucose-6-phosphate 1-dehydrogenase: B1812_07710. Alternatively: beta-D-Glucose 6-phosphate + NAD+ <=> D-Glucono-1,5-lactone 6-phosphate + NADH + H+ (R10907, EC 1.1.1.363). Catalysed by glucose-6-phosphate 1-dehydrogenase: B1812_07710.
2. D-Glucono-1,5-lactone 6-phosphate <=> 6-Phospho-D-gluconate. D-Glucono-1,5-lactone 6-phosphate + H2O <=> 6-Phospho-D-gluconate (R02035, EC 3.1.1.31). Catalysed by 6-phosphogluconolactonase: B1812_07700; 6-phosphogluconolactonase: B1812_00445.
3. 6-Phospho-D-gluconate <=> D-Ribulose 5-phosphate. 6-Phospho-D-gluconate + NADP+ <=> D-Ribulose 5-phosphate + CO2 + NADPH + H+ (R01528, EC 1.1.1.44). Catalysed by 6-phosphogluconate dehydrogenase: B1812_07715. Alternatively: 6-Phospho-D-gluconate + NAD+ <=> D-Ribulose 5-phosphate + CO2 + NADH + H+ (R10221, EC 1.1.1.343). Catalysed by 6-phosphogluconate dehydrogenase: B1812_07715.
4. D-Ribulose 5-phosphate <=> D-Xylulose 5-phosphate (R01529, EC 5.1.3.1). Catalysed by ribulose-phosphate 3-epimerase: B1812_08880.
5. From the product of step 3: D-Ribulose 5-phosphate <=> D-Ribose 5-phosphate. D-Ribose 5-phosphate <=> D-Ribulose 5-phosphate (R01056, EC 5.3.1.6). Catalysed by ribose 5-phosphate isomerase A: B1812_13950.
6. D-Ribose 5-phosphate + D-Xylulose 5-phosphate <=> Sedoheptulose 7-phosphate + D-Glyceraldehyde 3-phosphate. Sedoheptulose 7-phosphate + D-Glyceraldehyde 3-phosphate <=> D-Ribose 5-phosphate + D-Xylulose 5-phosphate (R01641, EC 2.2.1.1). Catalysed by transketolase: B1812_02725, B1812_07725, B1812_21435, B1812_21440.
7. Sedoheptulose 7-phosphate + D-Glyceraldehyde 3-phosphate <=> D-Erythrose 4-phosphate + D-Fructose 6-phosphate (R08575, EC 2.2.1.2). Catalysed by transaldolase / glucose-6-phosphate isomerase: B1812_07720.
8. D-Erythrose 4-phosphate + D-Xylulose 5-phosphate <=> D-Fructose 6-phosphate + D-Glyceraldehyde 3-phosphate. D-Fructose 6-phosphate + D-Glyceraldehyde 3-phosphate <=> D-Erythrose 4-phosphate + D-Xylulose 5-phosphate (R01067, EC 2.2.1.1). Catalysed by transketolase: B1812_02725, B1812_07725, B1812_21435, B1812_21440.
9. D-Fructose 6-phosphate <=> alpha-D-Glucose 6-phosphate. alpha-D-Glucose 6-phosphate <=> D-Fructose 6-phosphate (R13199, EC 5.3.1.9). Catalysed by glucose-6-phosphate isomerase: B1812_03175; transaldolase / glucose-6-phosphate isomerase: B1812_07720.
10. alpha-D-Glucose 6-phosphate <=> beta-D-Glucose 6-phosphate (R02739, EC 5.3.1.9). Catalysed by glucose-6-phosphate isomerase: B1812_03175; transaldolase / glucose-6-phosphate isomerase: B1812_07720.

Formaldehyde assimilation, serine pathway (module M00346, complete in this genome):
1. Glycine <=> L-Serine. 5,10-Methylenetetrahydrofolate + Glycine + H2O <=> Tetrahydrofolate + L-Serine (R00945, EC 2.1.2.1). Catalysed by glycine hydroxymethyltransferase: B1812_07245, glyA (B1812_20575).
2. L-Serine <=> Hydroxypyruvate. L-Serine + Glyoxylate <=> Hydroxypyruvate + Glycine (R00588, EC 2.6.1.45). Catalysed by alanine-glyoxylate transaminase / serine-glyoxylate transaminase / serine-pyruvate transaminase: B1812_17505.
3. Hydroxypyruvate <=> D-Glycerate. D-Glycerate + NAD+ <=> Hydroxypyruvate + NADH + H+ (R01388, EC 1.1.1.26, 1.1.1.29). Catalysed by glyoxylate reductase: B1812_12520; glycerate dehydrogenase: B1812_17510.
4. D-Glycerate <=> 2-Phospho-D-glycerate. D-Glycerate + ATP <=> 2-Phospho-D-glycerate + ADP (R08572, EC 2.7.1.165). Catalysed by glycerate 2-kinase: B1812_15895.
5. 2-Phospho-D-glycerate <=> Phosphoenolpyruvate. 2-Phospho-D-glycerate <=> Phosphoenolpyruvate + H2O (R00658, EC 4.2.1.11). Catalysed by enolase 1/2/3: B1812_10045.
6. Phosphoenolpyruvate <=> Oxaloacetate. Orthophosphate + Oxaloacetate <=> H2O + Phosphoenolpyruvate + CO2 (R00345, EC 4.1.1.31). Catalysed by phosphoenolpyruvate carboxylase: B1812_17540, B1812_20705.
7. Oxaloacetate <=> (S)-Malate. (S)-Malate + NAD+ <=> Oxaloacetate + NADH + H+ (R00342, EC 1.1.1.37). Catalysed by malate dehydrogenase: B1812_20510.
8. (S)-Malate <=> L-Malyl-CoA. ATP + (S)-Malate + CoA <=> ADP + Orthophosphate + L-Malyl-CoA (R01256, EC 6.2.1.9). Catalysed by malate-CoA ligase subunit alpha: B1812_17530; malate-CoA ligase subunit beta: B1812_17525.
9. L-Malyl-CoA <=> Glyoxylate. L-Malyl-CoA <=> Acetyl-CoA + Glyoxylate (R00473, EC 4.1.3.24). Catalysed by malyl-CoA/(S)-citramalyl-CoA lyase: B1812_00060, B1812_17545.
10. Glyoxylate <=> Glycine. Reaction R00588 (B1812_17505), as in step 2 of module M00346.

Assimilatory nitrate reduction, nitrate => ammonia (module M00531, complete in this genome):
1. Nitrate <=> Nitrite. Nitrite + Acceptor + H2O <=> Nitrate + Reduced acceptor (R00798, EC 1.7.99.-). Catalysed by assimilatory nitrate reductase catalytic subunit: B1812_15930.
2. Nitrite <=> Ammonia. Ammonia + 3 NAD+ + 2 H2O <=> Nitrite + 3 NADH + 3 H+ (R00787, EC 1.7.1.4). Catalysed by nitrite reductase [NAD(P)H] small subunit: B1812_15935; nitrite reductase [NAD(P)H] large subunit: B1812_15940. Alternatively: Ammonia + 3 NADP+ + 2 H2O <=> Nitrite + 3 NADPH + 3 H+ (R00789, EC 1.7.1.4). Catalysed by nitrite reductase [NAD(P)H] small subunit: B1812_15935; nitrite reductase [NAD(P)H] large subunit: B1812_15940.

Methane oxidation, methanotroph, methane => formaldehyde (module M00174, complete in this genome):
1. Methane <=> Methanol. Methane + Oxygen + NADH + H+ <=> Methanol + NAD+ + H2O (R01142, EC 1.14.13.25). Catalysed by methane monooxygenase component A alpha chain: B1812_14140; methane monooxygenase component A beta chain: B1812_14135; methane monooxygenase component A gamma chain: B1812_14125; methane monooxygenase regulatory protein B: B1812_14130; methane monooxygenase component C: B1812_14115; methane monooxygenase component D: B1812_14120. Alternatively: Methane + Hydroquinone + Oxygen <=> Methanol + Quinone + H2O (R09518, EC 1.14.18.3). Catalysed by methane monooxygenase subunit A: B1812_00565, B1812_13465, B1812_14775, B1812_18680; methane/ammonia monooxygenase subunit B: B1812_00560, B1812_13470, B1812_14780, B1812_18685; methane/ammonia monooxygenase subunit C: B1812_00555, B1812_06380, B1812_12550, B1812_13455, B1812_14770, B1812_18675.
2. Methanol <=> Formaldehyde. Methanol + 2 Ferricytochrome cL <=> Formaldehyde + 2 Ferrocytochrome cL + 2 H+ (R01146, EC 1.1.2.10, 1.1.2.7). Catalysed by methanol dehydrogenase (cytochrome c) subunit 1: B1812_04775; lanthanide-dependent methanol dehydrogenase: B1812_05555, B1812_07070.

Phosphate acetyltransferase-acetate kinase pathway, acetyl-CoA => acetate (module M00579, complete in this genome):
1. Acetyl-CoA <=> Acetyl phosphate. Acetyl-CoA + Orthophosphate <=> CoA + Acetyl phosphate (R00230, EC 2.3.1.8). Catalysed by phosphate acetyltransferase: B1812_05185.
2. Acetyl phosphate <=> Acetate. ATP + Acetate <=> ADP + Acetyl phosphate (R00315, EC 2.7.2.1). Catalysed by acetate kinase: B1812_12045.

CAM (Crassulacean acid metabolism), light (module M00169, complete in this genome):
1. (S)-Malate <=> Pyruvate + CO2. (S)-Malate + NADP+ <=> Pyruvate + CO2 + NADPH + H+ (R00216, EC 1.1.1.40). Catalysed by malate dehydrogenase (oxaloacetate-decarboxylating)(NADP+): B1812_01755, B1812_08775.
2. Pyruvate <=> Phosphoenolpyruvate. ATP + Pyruvate + Orthophosphate <=> AMP + Phosphoenolpyruvate + Diphosphate (R00206, EC 2.7.9.1). Catalysed by pyruvate, orthophosphate dikinase: B1812_03055.

Ethylmalonyl pathway (module M00373, partly present):
1. Acetyl-CoA <=> Acetoacetyl-CoA. 2 Acetyl-CoA <=> CoA + Acetoacetyl-CoA (R00238, EC 2.3.1.9). Catalysed by acetyl-CoA C-acetyltransferase: B1812_02625, B1812_13220, B1812_16415.
2. Acetoacetyl-CoA <=> (R)-3-Hydroxybutanoyl-CoA. (R)-3-Hydroxybutanoyl-CoA + NADP+ <=> Acetoacetyl-CoA + NADPH + H+ (R01977, EC 1.1.1.36). Catalysed by acetoacetyl-CoA reductase: B1812_02630.
3. (R)-3-Hydroxybutanoyl-CoA <=> Crotonoyl-CoA. (R)-3-Hydroxybutanoyl-CoA <=> Crotonoyl-CoA + H2O (R03027, EC 4.2.1.55). Catalysed by 3-hydroxybutyryl-CoA dehydratase: B1812_16275.
4. Crotonoyl-CoA <=> (2S)-Ethylmalonyl-CoA. (2S)-Ethylmalonyl-CoA + NADP+ <=> Crotonoyl-CoA + CO2 + NADPH + H+ (R09291, EC 1.3.1.85). Catalysed by crotonyl-CoA carboxylase/reductase: B1812_02315.
5. (2S)-Ethylmalonyl-CoA <=> (2R)-Ethylmalonyl-CoA (R09979, EC 5.1.99.1). Catalysed by methylmalonyl-CoA/ethylmalonyl-CoA epimerase: B1812_01100.
6. (2R)-Ethylmalonyl-CoA <=> (2S)-Methylsuccinyl-CoA (R09292, EC 5.4.99.63). Catalysed by ethylmalonyl-CoA mutase: B1812_17295.
7. (2S)-Methylsuccinyl-CoA <=> 2-Methylfumaryl-CoA. (2S)-Methylsuccinyl-CoA + Electron-transferring flavoprotein <=> 2-Methylfumaryl-CoA + Reduced electron-transferring flavoprotein (R09293, EC 1.3.8.12). Catalysed by (2S)-methylsuccinyl-CoA dehydrogenase: B1812_14845.
8. 2-Methylfumaryl-CoA <=> L-erythro-3-Methylmalyl-CoA. L-erythro-3-Methylmalyl-CoA <=> 2-Methylfumaryl-CoA + H2O (R05076, EC 4.2.1.148). Catalysed by 2-methylfumaryl-CoA hydratase: B1812_00605.
9. L-erythro-3-Methylmalyl-CoA <=> Propanoyl-CoA + Glyoxylate. Propanoyl-CoA + Glyoxylate <=> L-erythro-3-Methylmalyl-CoA (R00934, EC 4.1.3.24). Catalysed by malyl-CoA/(S)-citramalyl-CoA lyase: B1812_00060, B1812_17545.
10. Glyoxylate <=> L-Malyl-CoA. Reaction R00473 (B1812_00060, B1812_17545), as in step 9 of module M00346.
11. L-Malyl-CoA <=> (S)-Malate. Reaction R10612. No gene is listed for this step.
12. From the product of step 9: Propanoyl-CoA <=> (S)-Methylmalonyl-CoA. ATP + Propanoyl-CoA + HCO3- <=> ADP + Orthophosphate + (S)-Methylmalonyl-CoA (R01859, EC 6.4.1.3). Catalysed by propionyl-CoA carboxylase alpha subunit: B1812_15435; propionyl-CoA carboxylase beta subunit: B1812_10815.
13. (S)-Methylmalonyl-CoA <=> (R)-Methylmalonyl-CoA. (R)-Methylmalonyl-CoA <=> (S)-Methylmalonyl-CoA (R02765, EC 5.1.99.1). Catalysed by methylmalonyl-CoA/ethylmalonyl-CoA epimerase: B1812_01100.
14. (R)-Methylmalonyl-CoA <=> Succinyl-CoA (R00833, EC 5.4.99.2). Catalysed by methylmalonyl-CoA mutase: B1812_09640, B1812_11465.

3-Hydroxypropionate bi-cycle (module M00376, partly present):
1. Acetyl-CoA <=> Malonyl-CoA. ATP + Acetyl-CoA + HCO3- <=> ADP + Orthophosphate + Malonyl-CoA (R00742, EC 6.4.1.2). Catalysed by acetyl-CoA carboxylase, biotin carboxylase subunit: B1812_04050; acetyl-CoA carboxylase carboxyl transferase subunit alpha: B1812_16160; acetyl-CoA carboxylase carboxyl transferase subunit beta: B1812_11145; acetyl-CoA carboxylase biotin carboxyl carrier protein: B1812_04055.
2. Malonyl-CoA <=> 3-Oxopropanoate. Reaction R00740. No gene is listed for this step.
3. 3-Oxopropanoate <=> 3-Hydroxypropanoate. Reaction R09289. No gene is listed for this step.
4. 3-Hydroxypropanoate <=> 3-Hydroxypropionyl-CoA. Reaction R09286. No gene is listed for this step.
5. 3-Hydroxypropionyl-CoA <=> Propenoyl-CoA. 3-Hydroxypropionyl-CoA <=> Propenoyl-CoA + H2O (R03045, EC 4.2.1.17). Catalysed by enoyl-CoA hydratase: B1812_05275; 3-hydroxyacyl-CoA dehydrogenase / enoyl-CoA hydratase / 3-hydroxybutyryl-CoA epimerase: B1812_13225.
6. Propenoyl-CoA <=> Propanoyl-CoA. Propanoyl-CoA + NADP+ <=> Propenoyl-CoA + NADPH + H+ (R00919, EC 1.3.1.-). Catalysed by acrylyl-CoA reductase (NADPH): B1812_05370.
7. Propanoyl-CoA <=> (S)-Methylmalonyl-CoA. Reaction R01859 (B1812_15435, B1812_10815), as in step 12 of module M00373.
8. (S)-Methylmalonyl-CoA <=> (R)-Methylmalonyl-CoA. Reaction R02765 (B1812_01100), as in step 13 of module M00373.
9. (R)-Methylmalonyl-CoA <=> Succinyl-CoA. Reaction R00833 (B1812_09640, B1812_11465), as in step 14 of module M00373.
10. Succinyl-CoA <=> Succinate. Reaction R00406. No gene is listed for this step.
11. Succinate <=> Fumarate. Quinone + Succinate <=> Hydroquinone + Fumarate (R02164, EC 1.3.5.1). Catalysed by succinate dehydrogenase flavoprotein subunit: B1812_14595; succinate dehydrogenase iron-sulfur subunit: B1812_04995; succinate dehydrogenase cytochrome b subunit: B1812_14585.
12. Fumarate <=> (S)-Malate. (S)-Malate <=> Fumarate + H2O (R01082, EC 4.2.1.2). Catalysed by fumarate hydratase, class II: B1812_08770, B1812_10650.
13. (S)-Malate <=> L-Malyl-CoA. Reaction R00406. No gene is listed for this step.
14. L-Malyl-CoA <=> Acetyl-CoA + Glyoxylate. Reaction R00473 (B1812_00060, B1812_17545), as in step 9 of module M00346.
15. From the product of step 6: Propanoyl-CoA <=> L-erythro-3-Methylmalyl-CoA. Reaction R00934 (B1812_00060, B1812_17545), as in step 9 of module M00373.
16. L-erythro-3-Methylmalyl-CoA <=> 2-Methylfumaryl-CoA. Reaction R05076 (B1812_00605), as in step 8 of module M00373.
17. 2-Methylfumaryl-CoA <=> 3-Methylfumaryl-CoA. Reaction R09283. No gene is listed for this step.
18. 3-Methylfumaryl-CoA <=> (3S)-Citramalyl-CoA. Reaction R09282. No gene is listed for this step.
19. (3S)-Citramalyl-CoA <=> Acetyl-CoA + Pyruvate (R00237, EC 4.1.3.25). Catalysed by malyl-CoA/(S)-citramalyl-CoA lyase: B1812_00060, B1812_17545.

Reductive pentose phosphate cycle (Calvin cycle) (module M00165, partly present):
1. CO2 + D-Ribulose 1,5-bisphosphate <=> 3-Phospho-D-glycerate. Reaction R00024. No gene is listed for this step.
2. 3-Phospho-D-glycerate <=> 3-Phospho-D-glyceroyl phosphate. ATP + 3-Phospho-D-glycerate <=> ADP + 3-Phospho-D-glyceroyl phosphate (R01512, EC 2.7.2.3). Catalysed by phosphoglycerate kinase: B1812_12300.
3. 3-Phospho-D-glyceroyl phosphate <=> D-Glyceraldehyde 3-phosphate. D-Glyceraldehyde 3-phosphate + Orthophosphate + NAD+ <=> 3-Phospho-D-glyceroyl phosphate + NADH + H+ (R01061, EC 1.2.1.12). Catalysed by glyceraldehyde 3-phosphate dehydrogenase (phosphorylating): B1812_12285.
4. D-Glyceraldehyde 3-phosphate <=> Glycerone phosphate (R01015, EC 5.3.1.1). Catalysed by triosephosphate isomerase (TIM): B1812_03480.
5. D-Glyceraldehyde 3-phosphate + Glycerone phosphate <=> D-Fructose 1,6-bisphosphate. D-Fructose 1,6-bisphosphate <=> Glycerone phosphate + D-Glyceraldehyde 3-phosphate (R01068, EC 4.1.2.13). Catalysed by fructose-bisphosphate aldolase, class I: B1812_09170; fructose-bisphosphate aldolase, class II: B1812_11395.
6. D-Fructose 1,6-bisphosphate <=> D-Fructose 6-phosphate. Reaction R00762. No gene is listed for this step.
7. D-Fructose 6-phosphate + D-Glyceraldehyde 3-phosphate <=> D-Erythrose 4-phosphate + D-Xylulose 5-phosphate. Reaction R01067 (B1812_02725, B1812_07725, B1812_21435, B1812_21440), as in step 8 of module M00004.
8. D-Erythrose 4-phosphate + Glycerone phosphate <=> Sedoheptulose 1,7-bisphosphate. Sedoheptulose 1,7-bisphosphate <=> Glycerone phosphate + D-Erythrose 4-phosphate (R01829, EC 4.1.2.13). Catalysed by fructose-bisphosphate aldolase, class I: B1812_09170; fructose-bisphosphate aldolase, class II: B1812_11395.
9. From the product of step 7: D-Erythrose 4-phosphate + D-Fructose 6-phosphate <=> Sedoheptulose 7-phosphate + D-Glyceraldehyde 3-phosphate. Reaction R08575 (B1812_07720), as in step 7 of module M00004.
10. From the product of step 8: Sedoheptulose 1,7-bisphosphate <=> Sedoheptulose 7-phosphate. Reaction R01845. No gene is listed for this step.
11. Sedoheptulose 7-phosphate + D-Glyceraldehyde 3-phosphate <=> D-Ribose 5-phosphate + D-Xylulose 5-phosphate. Reaction R01641 (B1812_02725, B1812_07725, B1812_21435, B1812_21440), as in step 6 of module M00004.
12. D-Ribose 5-phosphate <=> D-Ribulose 5-phosphate. Reaction R01056 (B1812_13950), as in step 5 of module M00004.
13. From the product of step 11: D-Xylulose 5-phosphate <=> D-Ribulose 5-phosphate. Reaction R01529 (B1812_08880), as in step 4 of module M00004.
14. D-Ribulose 5-phosphate <=> D-Ribulose 1,5-bisphosphate. ATP + D-Ribulose 5-phosphate <=> ADP + D-Ribulose 1,5-bisphosphate (R01523, EC 2.7.1.19). Catalysed by phosphoribulokinase: B1812_02720.

Reductive citrate cycle (Arnon-Buchanan cycle) (module M00173, partly present):
1. Acetyl-CoA <=> Pyruvate. Reaction R01196 or R10866. No gene is listed for this step.
2. Pyruvate <=> Phosphoenolpyruvate. ATP + Pyruvate + H2O <=> AMP + Phosphoenolpyruvate + Orthophosphate (R00199, EC 2.7.9.2). Catalysed by pyruvate, water dikinase: B1812_18215. Alternatively: Reaction R00206 (B1812_03055), as in step 2 of module M00169.
3. Phosphoenolpyruvate <=> Oxaloacetate. Reaction R00345 (B1812_17540, B1812_20705), as in step 6 of module M00346.
4. Oxaloacetate <=> (S)-Malate. Reaction R00342 (B1812_20510), as in step 7 of module M00346.
5. (S)-Malate <=> Fumarate. Reaction R01082 (B1812_08770, B1812_10650), as in step 12 of module M00376.
6. Fumarate <=> Succinate. Reaction R02164 (B1812_14595, B1812_04995, B1812_14585), as in step 11 of module M00376.
7. Succinate <=> Succinyl-CoA. ATP + Succinate + CoA <=> ADP + Orthophosphate + Succinyl-CoA (R00405, EC 6.2.1.5). Catalysed by succinyl-CoA synthetase alpha subunit: B1812_11090; succinyl-CoA synthetase beta subunit: B1812_02340.
8. Succinyl-CoA <=> 2-Oxoglutarate. Reaction R01197. No gene is listed for this step.
9. 2-Oxoglutarate <=> Isocitrate. Isocitrate + NADP+ <=> 2-Oxoglutarate + CO2 + NADPH + H+ (R00267, EC 1.1.1.42). Catalysed by isocitrate dehydrogenase: B1812_14835.
10. Isocitrate <=> cis-Aconitate. Isocitrate <=> cis-Aconitate + H2O (R01900, EC 4.2.1.3). Catalysed by aconitate hydratase A / 2-methylisocitrate dehydratase: B1812_09145, B1812_09255.
11. cis-Aconitate <=> Citrate. Citrate <=> cis-Aconitate + H2O (R01325, EC 4.2.1.3). Catalysed by aconitate hydratase A / 2-methylisocitrate dehydratase: B1812_09145, B1812_09255.
12. Citrate <=> (3S)-Citryl-CoA. Reaction R01322. No gene is listed for this step.
13. (3S)-Citryl-CoA <=> Oxaloacetate + Acetyl-CoA. Reaction R00354. No gene is listed for this step.

Assimilatory sulfate reduction, sulfate => H2S (module M00176, partly present):
1. Sulfate <=> Adenylyl sulfate. ATP + Sulfate <=> Diphosphate + Adenylyl sulfate (R00529, EC 2.7.7.4). Catalysed by sulfate adenylyltransferase subunit 1: B1812_19065; sulfate adenylyltransferase subunit 2: B1812_19070.
2. Adenylyl sulfate <=> 3'-Phosphoadenylyl sulfate. ATP + Adenylyl sulfate <=> ADP + 3'-Phosphoadenylyl sulfate (R00509, EC 2.7.1.25). Catalysed by adenylylsulfate kinase: B1812_14625.
3. 3'-Phosphoadenylyl sulfate <=> Sulfite. Thioredoxin + 3'-Phosphoadenylyl sulfate <=> Thioredoxin disulfide + Sulfite + Adenosine 3',5'-bisphosphate (R02021, EC 1.8.4.8). Catalysed by phosphoadenosine phosphosulfate reductase: B1812_19075.
4. Sulfite <=> Hydrogen sulfide. Hydrogen sulfide + 3 NADP+ + 3 H2O <=> Sulfite + 3 NADPH + 3 H+ (R00858, EC 1.8.1.2). Catalysed by sulfite reductase (NADPH) hemoprotein beta-component: B1812_19085.

Ectoine biosynthesis, aspartate => ectoine (module M00033, partly present):
1. L-Aspartate <=> 4-Phospho-L-aspartate. ATP + L-Aspartate <=> ADP + 4-Phospho-L-aspartate (R00480, EC 2.7.2.4). Catalysed by aspartate kinase: B1812_17090.
2. 4-Phospho-L-aspartate <=> L-Aspartate 4-semialdehyde. L-Aspartate 4-semialdehyde + Orthophosphate + NADP+ <=> 4-Phospho-L-aspartate + NADPH + H+ (R02291, EC 1.2.1.11). Catalysed by aspartate-semialdehyde dehydrogenase: B1812_15795.
3. L-Aspartate 4-semialdehyde <=> L-2,4-Diaminobutanoate. L-Glutamate + L-Aspartate 4-semialdehyde <=> 2-Oxoglutarate + L-2,4-Diaminobutanoate (R06977, EC 2.6.1.76). Catalysed by diaminobutyrate-2-oxoglutarate transaminase: B1812_21605.
4. L-2,4-Diaminobutanoate <=> N(gamma)-Acetyldiaminobutyrate. Reaction R06978. No gene is listed for this step.
5. N(gamma)-Acetyldiaminobutyrate <=> Ectoine. Reaction R06979. No gene is listed for this step.

Dimethylsulfoniopropionate (DMSP) degradation, demethylation pathway, DMSP => methanethiol (module M00990, partly present):
1. S,S-Dimethyl-beta-propiothetin <=> 3-(Methylthio)propanoate. Reaction R10333. No gene is listed for this step.
2. 3-(Methylthio)propanoate <=> 3-(Methylthio)propanoyl-CoA. ATP + 3-(Methylthio)propanoate + CoA <=> AMP + Diphosphate + 3-(Methylthio)propanoyl-CoA (R10820, EC 6.2.1.44). Catalysed by 3-(methylthio)propionyl---CoA ligase: B1812_19345.
3. 3-(Methylthio)propanoyl-CoA <=> 3-(Methylthio)acryloyl-CoA. 3-(Methylthio)propanoyl-CoA + Acceptor <=> 3-(Methylthio)acryloyl-CoA + Reduced acceptor (R11130, EC 1.3.99.41). Catalysed by 3-(methylsulfanyl)propanoyl-CoA dehydrogenase: B1812_02715, B1812_13215.
4. 3-(Methylthio)acryloyl-CoA <=> Methanethiol + Acetaldehyde. Reaction R10936. No gene is listed for this step.

Further reactions:
* Crotonoyl-CoA <=> (S)-3-Hydroxybutanoyl-CoA. (S)-3-Hydroxybutanoyl-CoA <=> Crotonoyl-CoA + H2O (R03026, EC 4.2.1.17). Catalysed by enoyl-CoA hydratase: B1812_05275; 3-hydroxyacyl-CoA dehydrogenase / enoyl-CoA hydratase / 3-hydroxybutyryl-CoA epimerase: B1812_13225.
* (S)-3-Hydroxybutanoyl-CoA <=> Acetoacetyl-CoA. (S)-3-Hydroxybutanoyl-CoA + NAD+ <=> Acetoacetyl-CoA + NADH + H+ (R01975, EC 1.1.1.35). Catalysed by 3-hydroxyacyl-CoA dehydrogenase / enoyl-CoA hydratase / 3-hydroxybutyryl-CoA epimerase: B1812_13225.
* 2-Hydroxymuconate <=> gamma-Oxalocrotonate (R03966, EC 5.3.2.6). Catalysed by 4-oxalocrotonate tautomerase: B1812_10660.
* 2-Hydroxy-5-methyl-cis,cis-muconate <=> 2-Oxo-5-methyl-cis-muconate (R05389, EC 5.3.2.6). Catalysed by 4-oxalocrotonate tautomerase: B1812_10660.
* Oxaloacetate + Acetyl-CoA <=> Citrate. Citrate + CoA <=> Acetyl-CoA + H2O + Oxaloacetate (R00351, EC 2.3.3.1). Catalysed by citrate synthase: B1812_12670.
* Isocitrate <=> Oxalosuccinate. Isocitrate + NADP+ <=> Oxalosuccinate + NADPH + H+ (R01899, EC 1.1.1.42). Catalysed by isocitrate dehydrogenase: B1812_14835.
* Oxalosuccinate <=> 2-Oxoglutarate. Oxalosuccinate <=> 2-Oxoglutarate + CO2 (R00268, EC 1.1.1.42). Catalysed by isocitrate dehydrogenase: B1812_14835.
* 2-Oxoglutarate <=> L-Glutamate. L-Glutamate + NADP+ + H2O <=> 2-Oxoglutarate + Ammonia + NADPH + H+ (R00248, EC 1.4.1.13). Catalysed by glutamate synthase (NADPH) small chain: gltD (B1812_18715).
* 5-Oxopentanoate <=> Glutarate. 5-Oxopentanoate + NAD+ + H2O <=> Glutarate + NADH + H+ (R02401, EC 1.2.1.20). Catalysed by succinate-semialdehyde dehydrogenase / glutarate-semialdehyde dehydrogenase: gabD (B1812_10935).
* D-Lysine <=> 6-Amino-2-oxohexanoate (R13034). Catalysed by D-lysine oxidase: B1812_04150.
* L-2-Aminoadipate 6-semialdehyde <=> L-2-Aminoadipate (R13037). Catalysed by L-aminoadipate-semialdehyde dehydrogenase: B1812_09120.
* 2-Oxoadipate <=> (R)-2-Hydroxyglutarate. 2-Oxoadipate + Oxygen <=> (R)-2-Hydroxyglutarate + CO2 (R13011, EC 1.13.11.93). Catalysed by 2-oxoadipate dioxygenase/decarboxylase: B1812_09125.
* 5-Carboxy-2-pentenoyl-CoA <=> (3S)-3-Hydroxyadipyl-CoA. 5-Carboxy-2-pentenoyl-CoA + H2O <=> (3S)-3-Hydroxyadipyl-CoA (R06942, EC 4.2.1.17). Catalysed by enoyl-CoA hydratase: B1812_05275; 3-hydroxyacyl-CoA dehydrogenase / enoyl-CoA hydratase / 3-hydroxybutyryl-CoA epimerase: B1812_13225.
* (3S)-3-Hydroxyadipyl-CoA <=> 3-Oxoadipyl-CoA. (3S)-3-Hydroxyadipyl-CoA + NAD+ <=> 3-Oxoadipyl-CoA + NADH + H+ (R06941, EC 1.1.1.157, 1.1.1.35). Catalysed by 3-hydroxybutyryl-CoA dehydrogenase: B1812_04170, B1812_19425; 3-hydroxyacyl-CoA dehydrogenase / enoyl-CoA hydratase / 3-hydroxybutyryl-CoA epimerase: B1812_13225.
* CO2 <=> Formylmethanofuran. Formylmethanofuran + 2 Oxidized ferredoxin + H2O <=> Methanofuran + 2 Reduced ferredoxin + CO2 + 2 H+ (R03015, EC 1.2.7.12). Catalysed by formylmethanofuran dehydrogenase subunit A: B1812_13890, B1812_16140; formylmethanofuran dehydrogenase subunit B: B1812_16135; formylmethanofuran dehydrogenase subunit C: B1812_16150.
* Formylmethanofuran <=> 5-Formyl-5,6,7,8-tetrahydromethanopterin. Formylmethanofuran + 5,6,7,8-Tetrahydromethanopterin <=> Methanofuran + 5-Formyl-5,6,7,8-tetrahydromethanopterin (R03390, EC 2.3.1.101). Catalysed by formylmethanofuran--tetrahydromethanopterin N-formyltransferase: B1812_16145.
* 5-Formyl-5,6,7,8-tetrahydromethanopterin <=> 5,10-Methenyltetrahydromethanopterin. 5,10-Methenyltetrahydromethanopterin + H2O <=> 5-Formyl-5,6,7,8-tetrahydromethanopterin + H+ (R03464, EC 3.5.4.27). Catalysed by methenyltetrahydromethanopterin cyclohydrolase: B1812_02320.
* Acetate <=> Acetyl-CoA. ATP + Acetate + CoA <=> AMP + Diphosphate + Acetyl-CoA (R00235, EC 6.2.1.1). Catalysed by acetyl-CoA synthetase: B1812_11570.
* Formate + Tetrahydrofolate <=> 10-Formyltetrahydrofolate. Tetrahydrofolate + Formate + ATP <=> ADP + Orthophosphate + 10-Formyltetrahydrofolate (R00943, EC 6.3.4.3). Catalysed by formate--tetrahydrofolate ligase: B1812_17500.
* 10-Formyltetrahydrofolate <=> 5,10-Methenyltetrahydrofolate. 5,10-Methenyltetrahydrofolate + H2O <=> 10-Formyltetrahydrofolate + H+ (R01655, EC 3.5.4.9). Catalysed by methylenetetrahydrofolate dehydrogenase (NADP+) / methenyltetrahydrofolate cyclohydrolase: B1812_11370.
* 5,10-Methenyltetrahydrofolate <=> 5,10-Methylenetetrahydrofolate. 5,10-Methylenetetrahydrofolate + NADP+ <=> 5,10-Methenyltetrahydrofolate + NADPH (R01220, EC 1.5.1.5). Catalysed by methylenetetrahydrofolate/methylenetetrahydromethanopterin dehydrogenase (NADP+): B1812_17515; methylenetetrahydrofolate dehydrogenase (NADP+) / methenyltetrahydrofolate cyclohydrolase: B1812_11370.
* 5,10-Methylenetetrahydrofolate <=> 5-Methyltetrahydrofolate. 5-Methyltetrahydrofolate + NAD+ <=> 5,10-Methylenetetrahydrofolate + NADH + H+ (R07168, EC 1.5.1.54). Catalysed by methylenetetrahydrofolate reductase (NADH): B1812_03985.
* (2R)-3-Sulfolactate <=> 3-Sulfopyruvate. (2R)-3-Sulfolactate + NAD+ <=> 3-Sulfopyruvate + NADH + H+ (R07136, EC 1.1.1.37). Catalysed by malate dehydrogenase: B1812_20510.
* 3-Oxopropanoate <=> Acetyl-CoA. 3-Oxopropanoate + CoA + NAD+ <=> Acetyl-CoA + CO2 + NADH + H+ (R00705, EC 1.2.1.18, 1.2.1.27). Catalysed by malonate-semialdehyde dehydrogenase (acetylating) / methylmalonate-semialdehyde dehydrogenase: B1812_16345.
* 3-Oxopropanoate <=> Acetyl-CoA. 3-Oxopropanoate + CoA + NADP+ <=> Acetyl-CoA + CO2 + NADPH + H+ (R00706, EC 1.2.1.18). Catalysed by malonate-semialdehyde dehydrogenase (acetylating) / methylmalonate-semialdehyde dehydrogenase: B1812_16345.
* D-Fructose 6-phosphate <=> D-Fructose 1,6-bisphosphate. ATP + D-Fructose 6-phosphate <=> ADP + D-Fructose 1,6-bisphosphate (R00756, EC 2.7.1.11). Catalysed by ATP-dependent phosphofructokinase / diphosphate-dependent phosphofructokinase: B1812_09340.
* Oxaloacetate <=> Phosphoenolpyruvate. ATP + Oxaloacetate <=> ADP + Phosphoenolpyruvate + CO2 (R00341, EC 4.1.1.49). Catalysed by phosphoenolpyruvate carboxykinase (ATP): B1812_19060.
* Toluene <=> Benzyl alcohol. Benzyl alcohol + 2 Oxidized ferredoxin + H2O <=> Toluene + Oxygen + 2 Reduced ferredoxin + 2 H+ (R02550, EC 1.14.15.26, 1.14.13.-). Catalysed by toluene monooxygenase system ferredoxin subunit: B1812_07855.
* Ammonia <=> Hydroxylamine. Ammonia + Oxygen + Ubiquinol <=> Hydroxylamine + H2O + Ubiquinone (R00148, EC 1.14.99.39). Catalysed by methane/ammonia monooxygenase subunit B: B1812_00560, B1812_13470, B1812_14780, B1812_18685; methane/ammonia monooxygenase subunit C: B1812_00555, B1812_06380, B1812_12550, B1812_13455, B1812_14770, B1812_18675.
* Thiosulfate <=> Sulfate. Thiosulfate + 5 H2O + 8 Ferricytochrome c <=> 2 Sulfate + 8 Ferrocytochrome c + 10 H+ (R10151). Catalysed by S-sulfosulfanyl-L-cysteine sulfohydrolase: B1812_19020; sulfur-oxidizing protein SoxY: B1812_05540.
* (Z)-But-2-ene-1,2,3-tricarboxylate <=> (2S,3R)-3-Hydroxybutane-1,2,3-tricarboxylate. (2S,3R)-3-Hydroxybutane-1,2,3-tricarboxylate <=> (Z)-But-2-ene-1,2,3-tricarboxylate + H2O (R04425, EC 4.2.1.99). Catalysed by aconitate hydratase A / 2-methylisocitrate dehydratase: B1812_09145, B1812_09255.
